Membrane Lipid Metabolism in Limosilactobacillus reuteri
Subsystem of Lreu_LR18 (Lactobacillus_reuteri_MM41A_GEM), a genome-scale metabolic model of Limosilactobacillus reuteri. It holds 25 reactions and 26 genes.
The model file names no subsystems; reactions are grouped by the subsystem or pathway that their identifiers have in BiGG, VMH, KEGG or MetaCyc, so a group may be only a fragment of its pathway.

reaction | equation | compartment | EC | gene rule | PMID
ACACT1r: Acetyl-CoA C-acetyltransferase | 2 Acetyl-CoA <-> Acetoacetyl-CoA + CoA | cytosol | 2.3.1.9 | b2342_missing or DKZ26_05275 or b3845_missing | -
HACD1: 3-hydroxyacyl-CoA dehydrogenase (acetoacetyl-CoA) | Acetoacetyl-CoA + H+ + NADH <-> (S)-3-Hydroxybutanoyl-CoA + NAD+ | cytosol | 1.1.1.35 | DKZ26_08650 or b2341_missing | -
ECOAH1: 3-hydroxyacyl-CoA dehydratase (3-hydroxybutanoyl-CoA) | (S)-3-Hydroxybutanoyl-CoA <-> Crotonoyl-CoA + H2O | cytosol | 4.2.1.150, 4.2.1.17, 4.2.1.55 | b2341_missing or DKZ26_08650 | -
ACCOAC: Acetyl-CoA carboxylase | Acetyl-CoA + ATP + Bicarbonate -> ADP + H+ + Malonyl CoA + Phosphate | cytosol | 6.4.1.2 | (((DKZ26_08750 and LLMG_RS08940_missing and DKZ26_08745 and DKZ26_08755 and (DKZ26_05530 or LLMG_RS10805_missing)) or (DKZ26_08755 and DKZ26_08750 and b3255_missing and DKZ26_08745)) or ((lp_0592_missing and (lp_0362_missing or lp_0589_missing) and lp_0590_missing and lp_0591_missing and (DKZ26_05530 or lp_0854_missing)) or (DKZ26_08745 and (lp_1676_missing or lp_0362_missing) and DKZ26_08755 and DKZ26_08750 and (DKZ26_05530 or lp_0854_missing)))) or (DKZ26_05530 and DKZ26_08765 and DKZ26_08745 and DKZ26_08750 and DKZ26_08755) | -
MCOATA: Malonyl-CoA:[acyl-carrier-protein] S-malonyltransferase | Acyl carrier protein + Malonyl CoA <-> CoA + Malonyl acyl carrier protein | cytosol | 2.3.1.-, 2.3.1.0, 2.3.1.39, 2.3.1.85, 2.3.1.86 | DKZ26_08780 | -
KAS14: Beta-ketoacyl-ACP synthase | Acetyl-ACP + H+ + Malonyl acyl carrier protein -> Acyl carrier protein + Acetoacetyl acyl carrier protein + CO2 | cytosol | 2.3.1.-, 2.3.1.179, 2.3.1.180, 2.3.1.41, 2.3.1.85, 2.3.1.86 | b2323_missing or DKZ26_08770 | -
ACOATA: Acetyl-CoA ACP transacylase | Acyl carrier protein + Acetyl-CoA <-> Acetyl-ACP + CoA | cytosol | 2.3.1.-, 2.3.1.179, 2.3.1.180, 2.3.1.38, 2.3.1.41, 2.3.1.85, 2.3.1.86 | b1094_missing and DKZ26_08790 | -
KAS15: Beta-ketoacyl-ACP synthase (2) | Acetyl-CoA + H+ + Malonyl acyl carrier protein -> Acetoacetyl acyl carrier protein + CO2 + CoA | cytosol | 2.3.1.180 | lp_0588_missing or DKZ26_08790 | -
CTECOAI6: 3-cis-2-trans-enoyl-CoA isomerase | Tetradecenoyl-CoA (n-C14:1CoA) <-> Trans-Tetradec-2-enoyl-CoA | cytosol | 5.3.3.8 | DKZ26_08650 | -
ECOAH6: 3-hydroxyacyl-CoA dehydratase (3-hydroxytetradecanoyl-CoA) | (S)-3-Hydroxytetradecanoyl-CoA <-> H2O + Trans-Tetradec-2-enoyl-CoA | cytosol | 4.2.1.17, 4.2.1.74 | b2341_missing or DKZ26_08650 | -
CTECOAI7: 3-cis-2-trans-enoyl-CoA isomerase | Hexadecenoyl-CoA (n-C16:1CoA) <-> Trans-Hexadec-2-enoyl-CoA | cytosol | 5.3.3.8 | DKZ26_08650 | -
ECOAH7: 3-hydroxyacyl-CoA dehydratase (3-hydroxyhexadecanoyl-CoA) | (S)-3-Hydroxyhexadecanoyl-CoA <-> H2O + Trans-Hexadec-2-enoyl-CoA | cytosol | 4.2.1.17, 4.2.1.74 | b2341_missing or DKZ26_08650 | -
CTECOAI8: 3-cis-2-trans-enoyl-CoA isomerase | Octadecenoyl-CoA (n-C18:1CoA) <-> Trans-Octadec-2-enoyl-CoA | cytosol | 5.3.3.8 | DKZ26_08650 | -
ECOAH8: 3-hydroxyacyl-CoA dehydratase (3-hydroxyoctadecanoyl-CoA) | (S)-3-Hydroxyoctadecanoyl-CoA <-> H2O + Trans-Octadec-2-enoyl-CoA | cytosol | 4.2.1.134, 4.2.1.17 | b2341_missing or DKZ26_08650 | -
HACD2: 3-hydroxyacyl-CoA dehydrogenase (3-oxohexanoyl-CoA) | 3-Oxohexanoyl-CoA + H+ + NADH <-> (S)-3-Hydroxyhexanoyl-CoA + NAD+ | cytosol | 1.1.1.211, 1.1.1.35 | DKZ26_08650 or b2341_missing | -
ECOAH2: 3-hydroxyacyl-CoA dehydratase (3-hydroxyhexanoyl-CoA) | (S)-3-Hydroxyhexanoyl-CoA <-> H2O + Trans-Hex-2-enoyl-CoA | cytosol | 4.2.1.17, 4.2.1.74 | b2341_missing or DKZ26_08650 | -
HACD3: 3-hydroxyacyl-CoA dehydrogenase (3-oxooctanoyl-CoA) | 3-Oxooctanoyl-CoA + H+ + NADH <-> (S)-3-Hydroxyoctanoyl-CoA + NAD+ | cytosol | 1.1.1.211, 1.1.1.35 | DKZ26_08650 or b2341_missing | -
ECOAH3: 3-hydroxyacyl-CoA dehydratase (3-hydroxyoctanoyl-CoA) | (S)-3-Hydroxyoctanoyl-CoA <-> H2O + Trans-Oct-2-enoyl-CoA | cytosol | 4.2.1.17, 4.2.1.74 | b2341_missing or DKZ26_08650 | -
HACD4: 3-hydroxyacyl-CoA dehydrogenase (3-oxodecanoyl-CoA) | 3-Oxodecanoyl-CoA + H+ + NADH <-> (S)-3-Hydroxydecanoyl-CoA + NAD+ | cytosol | 1.1.1.211, 1.1.1.35 | DKZ26_08650 or b2341_missing | -
ECOAH4: 3-hydroxyacyl-CoA dehydratase (3-hydroxydecanoyl-CoA) | (S)-3-Hydroxydecanoyl-CoA <-> Trans-Dec-2-enoyl-CoA + H2O | cytosol | 4.2.1.17, 4.2.1.74 | b2341_missing or DKZ26_08650 | -
HACD5: 3-hydroxyacyl-CoA dehydrogenase (3-oxododecanoyl-CoA) | 3-Oxododecanoyl-CoA + H+ + NADH <-> (S)-3-Hydroxydodecanoyl-CoA + NAD+ | cytosol | 1.1.1.211, 1.1.1.35 | DKZ26_08650 or b2341_missing | -
ECOAH5: 3-hydroxyacyl-CoA dehydratase (3-hydroxydodecanoyl-CoA) | (S)-3-Hydroxydodecanoyl-CoA <-> Trans-Dodec-2-enoyl-CoA + H2O | cytosol | 4.2.1.17, 4.2.1.74 | b2341_missing or DKZ26_08650 | -
HACD6: 3-hydroxyacyl-CoA dehydrogenase (3-oxotetradecanoyl-CoA) | 3-Oxotetradecanoyl-CoA + H+ + NADH <-> (S)-3-Hydroxytetradecanoyl-CoA + NAD+ | cytosol | 1.1.1.211, 1.1.1.35 | DKZ26_08650 or b2341_missing | -
HACD7: 3-hydroxyacyl-CoA dehydrogenase (3-oxohexadecanoyl-CoA) | 3-Oxohexadecanoyl-CoA + H+ + NADH <-> (S)-3-Hydroxyhexadecanoyl-CoA + NAD+ | cytosol | 1.1.1.211, 1.1.1.35 | b2341_missing or DKZ26_08650 | -
HACD8: 3-hydroxyacyl-CoA dehydrogenase (3-oxooctadecanoyl-CoA), peroxisomal | 3-Oxooctadecanoyl-CoA + H+ + NADH <-> (S)-3-Hydroxyoctadecanoyl-CoA + NAD+ | cytosol | 1.1.1.35 | DKZ26_08650 or b2341_missing | -